One subsystem of bin32.mdl (vicru93/Community-scale-metabolic-modelling-in-AD), a genome-scale metabolic model of an organism or community that the file does not name: 3 reactions and 6 genes.
The model file names no subsystems; reactions are grouped by the subsystem or pathway that their identifiers have in BiGG, VMH, KEGG or MetaCyc, so a group may be only a fragment of its pathway.

1. UDP-N-acetylmuramate:L-alanine ligase (ADP-forming), EC 6.3.2.8
   ATP + L-Alanine + UDP-MurNAc => ADP + Phosphate + H+ + UDP-N-acetylmuramoyl-L-alanine  (cytosol)
   Genes: bin32_SPAdes_re-assembly_contigs.fa_assembly.RAST.CDS.1238 and bin32_SPAdes_re-assembly_contigs.fa_assembly.RAST.CDS.1238_mRNA
   Rhea 23373, 23375; KEGG R03193; MetaNetX MNXR141024, MNXR141984

2. UDP-N-acetylmuramoyl-L-alanine:D-glutamate ligase(ADP-forming), EC 6.3.2.9
   ATP + D-Glutamate + UDP-N-acetylmuramoyl-L-alanine => ADP + Phosphate + H+ + UDP-N-acetylmuramoyl-L-alanyl-D-glutamate  (cytosol)
   Genes: bin32_SPAdes_re-assembly_contigs.fa_assembly.RAST.CDS.2492_mRNA and bin32_SPAdes_re-assembly_contigs.fa_assembly.RAST.CDS.2492
   Rhea 16430, 16432; KEGG R02783; MetaNetX MNXR138900, MNXR105038

3. glutamate racemase, EC 5.1.1.3
   L-Glutamate <=> D-Glutamate  (cytosol)
   Genes: bin32_SPAdes_re-assembly_contigs.fa_assembly.RAST.CDS.1871 and bin32_SPAdes_re-assembly_contigs.fa_assembly.RAST.CDS.1871_mRNA
   Rhea 12816; KEGG R00260; MetaNetX MNXR100288

Subsystem: D-Glutamine and D-glutamate metabolism